De Novo Triacylglycerol Biosynthesis TG(18:1(9Z)/18:1(9Z)/18:4(6Z,9Z,12Z,15Z)) (SMP0022298, PW023173)

Organism: Homo sapiens
Category: Metabolic

Description
A triglyceride (TG, triacylglycerol, TAG, or triacylglyceride) is an ester derived from glycerol and three fatty acids. Triglycerides are the main constituents of body fat in humans and other animals, as well as vegetable fat. They are also present in the blood to enable the bidirectional transference of adipose fat and blood glucose from the liver, and are a major component of human skin oils. (Wikipedia) De novo biosynthesis of triglycerides is also known as the phosphatidic acid pathway, and it is mainly associated with the liver and adipose tissue. All membrane-localized enzymes are coloured dark green in the image. First, dihydroxyacetone phosphate (or glycerone phosphate) from glycolysis is used by the cytosolic enzyme glycerol-3-phosphate dehydrogenase [NAD(+)] to synthesize sn-glycerol 3-phosphate. Second, the mitochondrial outer membrane enzyme glycerol-3-phosphate acyltransferase esterifies an acyl-group to the sn-1 position of sn-glycerol 3-phosphate to form 1-acyl-sn-glycerol 3-phosphate (lysophosphatidic acid or LPA). The next three steps are localized to the endoplasmic reticulum membrane. The enzyme 1-acyl-sn-glycerol-3-phosphate acyltransferase converts LPA into phosphatidic acid (1,2-diacyl-sn-glycerol 3-phosphate) by esterifying an acyl-group to the sn-2 position of the glycerol backbone. Next, magnesium-dependent phosphatidate phosphatase catalyzes the conversion of phosphatidic acid into diacylglycerol. Last, the enzyme diacylglycerol O-acyltransferase synthesizes triacylglycerol from diacylglycerol and a fatty acyl-CoA.

Reactions and transport
1. NADH + Dihydroxyacetone phosphate + Hydrogen Ion => NAD + Glycerol 3-phosphate; catalyst: Glycerol-3-phosphate dehydrogenase [NAD(+)], cytoplasmic (GPD1)
2. Oleoyl-CoA + Glycerol 3-phosphate => Coenzyme A + LPA(18:1(9Z)/0:0); catalyst: Glycerol-3-phosphate acyltransferase 1, mitochondrial (GPAM)
3. LPA(18:1(9Z)/0:0) + Oleoyl-CoA => Coenzyme A + PA(18:1(9Z)/18:1(9Z)); catalyst: 1-acyl-sn-glycerol-3-phosphate acyltransferase alpha (AGPAT1)
4. Water + PA(18:1(9Z)/18:1(9Z)) => DG(18:1(9Z)/18:1(9Z)/0:0) + Phosphate; catalyst: Phosphatidate phosphatase LPIN1 (LPIN1)
5. DG(18:1(9Z)/18:1(9Z)/0:0) + Stearidonoyl-CoA => Coenzyme A + TG(18:1(9Z)/18:1(9Z)/18:4(6Z,9Z,12Z,15Z)); catalyst: Diacylglycerol O-acyltransferase 1 (DGAT1)

Linked pathways
Glycolysis via Dihydroxyacetone phosphate

Proteins
Glycerol-3-phosphate acyltransferase 1, mitochondrial (GPAM, Q9HCL2); Glycerol-3-phosphate dehydrogenase [NAD(+)], cytoplasmic (GPD1, P21695); 1-acyl-sn-glycerol-3-phosphate acyltransferase alpha (AGPAT1, Q99943); Diacylglycerol O-acyltransferase 1 (DGAT1, O75907); Phosphatidate phosphatase LPIN1 (LPIN1, Q14693)

Metabolites
Coenzyme A; DG(18:1(9Z)/18:1(9Z)/0:0); Dihydroxyacetone phosphate; Glycerol 3-phosphate; Hydrogen Ion; LPA(18:1(9Z)/0:0); NAD; NADH; Oleoyl-CoA; PA(18:1(9Z)/18:1(9Z)); Phosphate; Stearidonoyl-CoA; TG(18:1(9Z)/18:1(9Z)/18:4(6Z,9Z,12Z,15Z)); Water

References
PMID 18238778, PMID 21873652, PMID 16214399, PMID 8944226, PMID 24549054, PMID 7772607, PMID 14702039, PMID 17974005